Lactobacillus delbrueckii subsp. bulgaricus PB2003/044-T3-4 (Tjmoutinho/Lactobacillus): Fatty acid elongation
Organism: Lactobacillus delbrueckii subsp. bulgaricus
6 reactions and 1 gene.
The model file names no subsystems; reactions are grouped by the subsystem or pathway that their identifiers have in BiGG, VMH, KEGG or MetaCyc, so a group may be only a fragment of its pathway.

1. Hexanoyl-CoA:acetyl-CoA C-acyltransferase (rxn03248_c), EC 2.3.1.16
   Acetyl-CoA + Hexanoyl-CoA <-> CoA + 3-Oxooctanoyl-CoA  (cytosol)
   Genes: 784613_._4_._peg_._1346

2. Octanoyl-CoA:acetyl-CoA C-acyltransferase (rxn02680_c), EC 2.3.1.16
   Acetyl-CoA + Octanoyl-CoA <-> CoA + 3-Oxodecanoyl-CoA  (cytosol)
   Genes: 784613_._4_._peg_._1346

3. myristoyl-CoA:acetylCoA C-myristoyltransferase (rxn02804_c), EC 2.3.1.155, 2.3.1.16
   Acetyl-CoA + Myristoyl-CoA <-> CoA + 3-Oxopalmitoyl-CoA  (cytosol)
   Genes: 784613_._4_._peg_._1346

4. Decanoyl-CoA:acetyl-CoA C-acyltransferase (rxn03243_c), EC 2.3.1.16
   Acetyl-CoA + Decanoyl-CoA <-> CoA + 3-Oxododecanoyl-CoA  (cytosol)
   Genes: 784613_._4_._peg_._1346

5. butanoyl-CoA:acetyl-CoA C-butanoyltransferase (rxn00874_c), EC 2.3.1.16, 2.3.1.9
   Acetyl-CoA + Butyryl-CoA <-> CoA + 3-Oxohexanoyl-CoA  (cytosol)
   Genes: 784613_._4_._peg_._1346 or 784613_._4_._peg_._1346

6. Lauroyl-CoA:acetyl-CoA C-acyltransferase (rxn06510_c), EC 2.3.1.16
   Acetyl-CoA + Lauroyl-CoA <-> CoA + 3-Oxotetradecanoyl-CoA  (cytosol)
   Genes: 784613_._4_._peg_._1346